A KEGG organism pathway
Organism: Brevibacillus agri (Prokaryotes > Bacteria > Bacilli > Brevibacillus)
Derived from the reference map by orthology, which does not show that the pathway is active here.
Only part of this genome's gene assignments is listed here.

[Reaction sequence 1]
1) Acetyl-[acyl-carrier protein] + Malonyl-[acyl-carrier protein] => Acetoacetyl-[acp]. Acetyl-[acyl-carrier protein] + Malonyl-[acyl-carrier protein] <=> Acetoacetyl-[acp] + CO2 + Acyl-carrier protein (R04355, EC 2.3.1.179). Catalysed by 3-oxoacyl-[acyl-carrier-protein] synthase II: fabF (BA6348_09245), fabF (BA6348_12995).
2) Acetoacetyl-[acp] => (3R)-3-Hydroxybutanoyl-[acyl-carrier protein]. (3R)-3-Hydroxybutanoyl-[acyl-carrier protein] + NADP+ <=> Acetoacetyl-[acp] + NADPH + H+ (R04533, EC 1.1.1.100). Catalysed by 3-oxoacyl-[acyl-carrier protein] reductase: fabG (BA6348_04195), BA6348_12985, BA6348_13590, BA6348_16455, BA6348_17740, BA6348_21000.
3) (3R)-3-Hydroxybutanoyl-[acyl-carrier protein] => But-2-enoyl-[acyl-carrier protein]. (3R)-3-Hydroxybutanoyl-[acyl-carrier protein] <=> But-2-enoyl-[acyl-carrier protein] + H2O (R04428, EC 4.2.1.59). Catalysed by 3-hydroxyacyl-[acyl-carrier-protein] dehydratase: fabZ (BA6348_05160).
4) But-2-enoyl-[acyl-carrier protein] => Butyryl-[acp]. Butyryl-[acp] + NAD+ <=> But-2-enoyl-[acyl-carrier protein] + NADH + H+ (R04429, EC 1.3.1.9). Catalysed by enoyl-[acyl-carrier protein] reductase I: BA6348_10900. Alternatively: Butyryl-[acp] + NADP+ <=> But-2-enoyl-[acyl-carrier protein] + NADPH + H+ (R04430, EC 1.3.1.10, 1.3.1.104). Catalysed by enoyl-[acyl-carrier protein] reductase I: BA6348_10900; enoyl-[acyl-carrier protein] reductase III: BA6348_23750.
5) Butyryl-[acp] + Malonyl-[acyl-carrier protein] => 3-Oxohexanoyl-[acp]. Butyryl-[acp] + Malonyl-[acyl-carrier protein] <=> 3-Oxohexanoyl-[acp] + CO2 + Acyl-carrier protein (R04952, EC 2.3.1.179). Catalysed by 3-oxoacyl-[acyl-carrier-protein] synthase II: fabF.
6) 3-Oxohexanoyl-[acp] => (3R)-3-Hydroxyhexanoyl-[acyl-carrier protein]. (3R)-3-Hydroxyhexanoyl-[acyl-carrier protein] + NADP+ <=> 3-Oxohexanoyl-[acp] + NADPH + H+ (R04953, EC 1.1.1.100). Catalysed by 3-oxoacyl-[acyl-carrier protein] reductase: fabG, BA6348_12985, BA6348_13590, BA6348_16455, BA6348_17740, BA6348_21000.
7) (3R)-3-Hydroxyhexanoyl-[acyl-carrier protein] => trans-Hex-2-enoyl-[acp]. (3R)-3-Hydroxyhexanoyl-[acyl-carrier protein] <=> trans-Hex-2-enoyl-[acp] + H2O (R04954, EC 4.2.1.59). Catalysed by 3-hydroxyacyl-[acyl-carrier-protein] dehydratase: fabZ.
8) trans-Hex-2-enoyl-[acp] => Hexanoyl-[acp]. Hexanoyl-[acp] + NAD+ <=> trans-Hex-2-enoyl-[acp] + NADH + H+ (R04955, EC 1.3.1.9). Catalysed by enoyl-[acyl-carrier protein] reductase I: BA6348_10900. Alternatively: Hexanoyl-[acp] + NADP+ <=> trans-Hex-2-enoyl-[acp] + NADPH + H+ (R04956, EC 1.3.1.10, 1.3.1.104). Catalysed by enoyl-[acyl-carrier protein] reductase I: BA6348_10900; enoyl-[acyl-carrier protein] reductase III: BA6348_23750.
9) Hexanoyl-[acp] + Malonyl-[acyl-carrier protein] => 3-Oxooctanoyl-[acp]. Hexanoyl-[acp] + Malonyl-[acyl-carrier protein] <=> 3-Oxooctanoyl-[acp] + CO2 + Acyl-carrier protein (R04957, EC 2.3.1.179). Catalysed by 3-oxoacyl-[acyl-carrier-protein] synthase II: fabF.
10) 3-Oxooctanoyl-[acp] => (3R)-3-Hydroxyoctanoyl-[acyl-carrier protein]. (3R)-3-Hydroxyoctanoyl-[acyl-carrier protein] + NADP+ <=> 3-Oxooctanoyl-[acp] + NADPH + H+ (R04536, EC 1.1.1.100). Catalysed by 3-oxoacyl-[acyl-carrier protein] reductase: fabG, BA6348_12985, BA6348_13590, BA6348_16455, BA6348_17740, BA6348_21000.
11) (3R)-3-Hydroxyoctanoyl-[acyl-carrier protein] => trans-Oct-2-enoyl-[acp]. (3R)-3-Hydroxyoctanoyl-[acyl-carrier protein] <=> trans-Oct-2-enoyl-[acp] + H2O (R04537, EC 4.2.1.59). Catalysed by 3-hydroxyacyl-[acyl-carrier-protein] dehydratase: fabZ.
12) trans-Oct-2-enoyl-[acp] => Octanoyl-[acp]. Octanoyl-[acp] + NAD+ <=> trans-Oct-2-enoyl-[acp] + NADH + H+ (R04958, EC 1.3.1.9). Catalysed by enoyl-[acyl-carrier protein] reductase I: BA6348_10900. Alternatively: Octanoyl-[acp] + NADP+ <=> trans-Oct-2-enoyl-[acp] + NADPH + H+ (R04959, EC 1.3.1.10, 1.3.1.104). Catalysed by enoyl-[acyl-carrier protein] reductase I: BA6348_10900; enoyl-[acyl-carrier protein] reductase III: BA6348_23750.
13) Octanoyl-[acp] + Malonyl-[acyl-carrier protein] => 3-Oxodecanoyl-[acp]. Octanoyl-[acp] + Malonyl-[acyl-carrier protein] <=> 3-Oxodecanoyl-[acp] + CO2 + Acyl-carrier protein (R04960, EC 2.3.1.179). Catalysed by 3-oxoacyl-[acyl-carrier-protein] synthase II: fabF.
14) 3-Oxodecanoyl-[acp] => (3R)-3-Hydroxydecanoyl-[acyl-carrier protein]. (3R)-3-Hydroxydecanoyl-[acyl-carrier protein] + NADP+ <=> 3-Oxodecanoyl-[acp] + NADPH (R04534, EC 1.1.1.100). Catalysed by 3-oxoacyl-[acyl-carrier protein] reductase: fabG, BA6348_12985, BA6348_13590, BA6348_16455, BA6348_17740, BA6348_21000.
15) (3R)-3-Hydroxydecanoyl-[acyl-carrier protein] => trans-Dec-2-enoyl-[acp]. (3R)-3-Hydroxydecanoyl-[acyl-carrier protein] <=> trans-Dec-2-enoyl-[acp] + H2O (R04535, EC 4.2.1.59). Catalysed by 3-hydroxyacyl-[acyl-carrier-protein] dehydratase: fabZ.
16) trans-Dec-2-enoyl-[acp] => Decanoyl-[acp]. Decanoyl-[acp] + NAD+ <=> trans-Dec-2-enoyl-[acp] + NADH + H+ (R04961, EC 1.3.1.9). Catalysed by enoyl-[acyl-carrier protein] reductase I: BA6348_10900. Alternatively: Decanoyl-[acp] + NADP+ <=> trans-Dec-2-enoyl-[acp] + NADPH + H+ (R04962, EC 1.3.1.10, 1.3.1.104). Catalysed by enoyl-[acyl-carrier protein] reductase I: BA6348_10900; enoyl-[acyl-carrier protein] reductase III: BA6348_23750.
17) Decanoyl-[acp] + Malonyl-[acyl-carrier protein] => 3-Oxododecanoyl-[acp]. Decanoyl-[acp] + Malonyl-[acyl-carrier protein] <=> 3-Oxododecanoyl-[acp] + CO2 + Acyl-carrier protein (R04963, EC 2.3.1.179). Catalysed by 3-oxoacyl-[acyl-carrier-protein] synthase II: fabF.
18) 3-Oxododecanoyl-[acp] => (3R)-3-Hydroxydodecanoyl-[acyl-carrier protein]. (3R)-3-Hydroxydodecanoyl-[acyl-carrier protein] + NADP+ <=> 3-Oxododecanoyl-[acp] + NADPH + H+ (R04964, EC 1.1.1.100). Catalysed by 3-oxoacyl-[acyl-carrier protein] reductase: fabG, BA6348_12985, BA6348_13590, BA6348_16455, BA6348_17740, BA6348_21000.
19) (3R)-3-Hydroxydodecanoyl-[acyl-carrier protein] => trans-Dodec-2-enoyl-[acp]. (3R)-3-Hydroxydodecanoyl-[acyl-carrier protein] <=> trans-Dodec-2-enoyl-[acp] + H2O (R04965, EC 4.2.1.59). Catalysed by 3-hydroxyacyl-[acyl-carrier-protein] dehydratase: fabZ.
20) trans-Dodec-2-enoyl-[acp] => Dodecanoyl-[acyl-carrier protein]. Dodecanoyl-[acyl-carrier protein] + NAD+ <=> trans-Dodec-2-enoyl-[acp] + NADH + H+ (R04724, EC 1.3.1.9). Catalysed by enoyl-[acyl-carrier protein] reductase I: BA6348_10900. Alternatively: Dodecanoyl-[acyl-carrier protein] + NADP+ <=> trans-Dodec-2-enoyl-[acp] + NADPH + H+ (R04725, EC 1.3.1.10, 1.3.1.104). Catalysed by enoyl-[acyl-carrier protein] reductase I: BA6348_10900; enoyl-[acyl-carrier protein] reductase III: BA6348_23750.
21) Dodecanoyl-[acyl-carrier protein] + Malonyl-[acyl-carrier protein] => 3-Oxotetradecanoyl-[acp]. Dodecanoyl-[acyl-carrier protein] + Malonyl-[acyl-carrier protein] <=> 3-Oxotetradecanoyl-[acp] + CO2 + Acyl-carrier protein (R04726, EC 2.3.1.179). Catalysed by 3-oxoacyl-[acyl-carrier-protein] synthase II: fabF.
22) 3-Oxotetradecanoyl-[acp] => (3R)-3-Hydroxytetradecanoyl-[acyl-carrier protein]. (3R)-3-Hydroxytetradecanoyl-[acyl-carrier protein] + NADP+ <=> 3-Oxotetradecanoyl-[acp] + NADPH + H+ (R04566, EC 1.1.1.100). Catalysed by 3-oxoacyl-[acyl-carrier protein] reductase: fabG, BA6348_12985, BA6348_13590, BA6348_16455, BA6348_17740, BA6348_21000.
23) (3R)-3-Hydroxytetradecanoyl-[acyl-carrier protein] => trans-Tetradec-2-enoyl-[acp]. (3R)-3-Hydroxytetradecanoyl-[acyl-carrier protein] <=> trans-Tetradec-2-enoyl-[acp] + H2O (R04568, EC 4.2.1.59). Catalysed by 3-hydroxyacyl-[acyl-carrier-protein] dehydratase: fabZ.
24) trans-Tetradec-2-enoyl-[acp] => Tetradecanoyl-[acp]. Tetradecanoyl-[acp] + NAD+ <=> trans-Tetradec-2-enoyl-[acp] + NADH + H+ (R04966, EC 1.3.1.9). Catalysed by enoyl-[acyl-carrier protein] reductase I: BA6348_10900. Alternatively: Tetradecanoyl-[acp] + NADP+ <=> trans-Tetradec-2-enoyl-[acp] + NADPH + H+ (R04967, EC 1.3.1.10, 1.3.1.104). Catalysed by enoyl-[acyl-carrier protein] reductase I: BA6348_10900; enoyl-[acyl-carrier protein] reductase III: BA6348_23750.
25) Tetradecanoyl-[acp] + Malonyl-[acyl-carrier protein] => 3-Oxohexadecanoyl-[acp]. Tetradecanoyl-[acp] + Malonyl-[acyl-carrier protein] <=> 3-Oxohexadecanoyl-[acp] + CO2 + Acyl-carrier protein (R04968, EC 2.3.1.179). Catalysed by 3-oxoacyl-[acyl-carrier-protein] synthase II: fabF.
26) 3-Oxohexadecanoyl-[acp] => (3R)-3-Hydroxypalmitoyl-[acyl-carrier protein]. (3R)-3-Hydroxypalmitoyl-[acyl-carrier protein] + NADP+ <=> 3-Oxohexadecanoyl-[acp] + NADPH + H+ (R04543, EC 1.1.1.100). Catalysed by 3-oxoacyl-[acyl-carrier protein] reductase: fabG, BA6348_12985, BA6348_13590, BA6348_16455, BA6348_17740, BA6348_21000.
27) (3R)-3-Hydroxypalmitoyl-[acyl-carrier protein] => trans-Hexadec-2-enoyl-[acp]. (3R)-3-Hydroxypalmitoyl-[acyl-carrier protein] <=> trans-Hexadec-2-enoyl-[acp] + H2O (R04544, EC 4.2.1.59). Catalysed by 3-hydroxyacyl-[acyl-carrier-protein] dehydratase: fabZ.
28) trans-Hexadec-2-enoyl-[acp] => Hexadecanoyl-[acp]. Hexadecanoyl-[acp] + NAD+ <=> trans-Hexadec-2-enoyl-[acp] + NADH + H+ (R04969, EC 1.3.1.9). Catalysed by enoyl-[acyl-carrier protein] reductase I: BA6348_10900. Alternatively: Hexadecanoyl-[acp] + NADP+ <=> trans-Hexadec-2-enoyl-[acp] + NADPH + H+ (R04970, EC 1.3.1.10, 1.3.1.104). Catalysed by enoyl-[acyl-carrier protein] reductase I: BA6348_10900; enoyl-[acyl-carrier protein] reductase III: BA6348_23750.

[Reaction sequence 2 (genes listed for only part of it)]
1) Acetyl-CoA => Malonyl-CoA. ATP + Acetyl-CoA + HCO3- <=> ADP + Orthophosphate + Malonyl-CoA (R00742, EC 6.4.1.2). Catalysed by acetyl-CoA carboxylase, biotin carboxylase subunit: BA6348_11820, accC (BA6348_15725), accC (BA6348_17440); acetyl-CoA carboxylase carboxyl transferase subunit alpha: BA6348_22085; acetyl-CoA carboxylase carboxyl transferase subunit beta: BA6348_22090; acetyl-CoA carboxylase biotin carboxyl carrier protein: BA6348_11825, BA6348_15730, accB (BA6348_15755), accB (BA6348_17445).
2) Malonyl-CoA => Malonyl-[acyl-carrier protein]. Malonyl-CoA + Acyl-carrier protein <=> CoA + Malonyl-[acyl-carrier protein] (R01626, EC 2.3.1.39). Catalysed by [acyl-carrier-protein] S-malonyltransferase: fabD (BA6348_12980).
3) From the substrate of step 1: Acetyl-CoA => Acetyl-[acyl-carrier protein]. Reaction R01624.
4) Acetyl-[acyl-carrier protein] + Malonyl-[acyl-carrier protein] => Acetoacetyl-[acp]. Reaction R04355 (fabF), as in step 1 of reaction sequence 1.
* Alternative to steps 3-4: Acetyl-CoA + Malonyl-[acyl-carrier protein] => Acetoacetyl-[acp]. Acetyl-CoA + Malonyl-[acyl-carrier protein] <=> Acetoacetyl-[acp] + CoA + CO2 (R10707, EC 2.3.1.180). Catalysed by 3-oxoacyl-[acyl-carrier-protein] synthase III: BA6348_07975, BA6348_12975, BA6348_19835.

[Further reactions]
* trans-Hexadec-2-enoyl-CoA <=> (S)-3-Hydroxyhexadecanoyl-CoA. (S)-3-Hydroxyhexadecanoyl-CoA <=> trans-Hexadec-2-enoyl-CoA + H2O (R04738, EC 4.2.1.17). Catalysed by enoyl-CoA hydratase: BA6348_06470.
* 3-Oxopalmitoyl-CoA <=> Tetradecanoyl-CoA + Acetyl-CoA. Tetradecanoyl-CoA + Acetyl-CoA <=> CoA + 3-Oxopalmitoyl-CoA (R03991, EC 2.3.1.16). Catalysed by acetyl-CoA acyltransferase: BA6348_07000.
* trans-Tetradec-2-enoyl-CoA <=> (S)-3-Hydroxytetradecanoyl-CoA. (S)-3-Hydroxytetradecanoyl-CoA <=> trans-Tetradec-2-enoyl-CoA + H2O (R04740, EC 4.2.1.17). Catalysed by enoyl-CoA hydratase: BA6348_06470.
* 3-Oxotetradecanoyl-CoA <=> Lauroyl-CoA + Acetyl-CoA. Lauroyl-CoA + Acetyl-CoA <=> CoA + 3-Oxotetradecanoyl-CoA (R03858, EC 2.3.1.16). Catalysed by acetyl-CoA acyltransferase: BA6348_07000.
* 2-trans-Dodecenoyl-CoA <=> (S)-3-Hydroxydodecanoyl-CoA. (S)-3-Hydroxydodecanoyl-CoA <=> 2-trans-Dodecenoyl-CoA + H2O (R04170, EC 4.2.1.17). Catalysed by enoyl-CoA hydratase: BA6348_06470.
* 3-Oxododecanoyl-CoA <=> Decanoyl-CoA + Acetyl-CoA. Decanoyl-CoA + Acetyl-CoA <=> CoA + 3-Oxododecanoyl-CoA (R04742, EC 2.3.1.16). Catalysed by acetyl-CoA acyltransferase: BA6348_07000.
* trans-Dec-2-enoyl-CoA <=> (S)-Hydroxydecanoyl-CoA. (S)-Hydroxydecanoyl-CoA <=> trans-Dec-2-enoyl-CoA + H2O (R04744, EC 4.2.1.17). Catalysed by enoyl-CoA hydratase: BA6348_06470.
* 3-Oxodecanoyl-CoA <=> Octanoyl-CoA + Acetyl-CoA. Octanoyl-CoA + Acetyl-CoA <=> CoA + 3-Oxodecanoyl-CoA (R03778, EC 2.3.1.16). Catalysed by acetyl-CoA acyltransferase: BA6348_07000.
* trans-Oct-2-enoyl-CoA <=> (S)-3-Hydroxyoctanoyl-CoA. (S)-3-Hydroxyoctanoyl-CoA <=> trans-Oct-2-enoyl-CoA + H2O (R04746, EC 4.2.1.17). Catalysed by enoyl-CoA hydratase: BA6348_06470.
* 3-Oxooctanoyl-CoA <=> Hexanoyl-CoA + Acetyl-CoA. Hexanoyl-CoA + Acetyl-CoA <=> CoA + 3-Oxooctanoyl-CoA (R04747, EC 2.3.1.16). Catalysed by acetyl-CoA acyltransferase: BA6348_07000.
* trans-Hex-2-enoyl-CoA <=> (S)-Hydroxyhexanoyl-CoA. (S)-Hydroxyhexanoyl-CoA <=> trans-Hex-2-enoyl-CoA + H2O (R04749, EC 4.2.1.17). Catalysed by enoyl-CoA hydratase: BA6348_06470.
* 3-Oxohexanoyl-CoA <=> Butanoyl-CoA + Acetyl-CoA. Acetyl-CoA + Butanoyl-CoA <=> CoA + 3-Oxohexanoyl-CoA (R01177, EC 2.3.1.16, 2.3.1.9). Catalysed by acetyl-CoA C-acetyltransferase: BA6348_04770, BA6348_04990, BA6348_06490, BA6348_18100, BA6348_20530; acetyl-CoA acyltransferase: BA6348_07000.
* Crotonoyl-CoA <=> (S)-3-Hydroxybutanoyl-CoA. (S)-3-Hydroxybutanoyl-CoA <=> Crotonoyl-CoA + H2O (R03026, EC 4.2.1.17). Catalysed by enoyl-CoA hydratase: BA6348_06470.
* Acetoacetyl-CoA <=> Acetyl-CoA. 2 Acetyl-CoA <=> CoA + Acetoacetyl-CoA (R00238, EC 2.3.1.16, 2.3.1.9). Catalysed by acetyl-CoA C-acetyltransferase: BA6348_04770, BA6348_04990, BA6348_06490, BA6348_18100, BA6348_20530; acetyl-CoA acyltransferase: BA6348_07000.
* Hexadecanoic acid => Palmitoyl-CoA. ATP + Hexadecanoic acid + CoA <=> AMP + Palmitoyl-CoA + Diphosphate (R01280, EC 6.2.1.3). Catalysed by long-chain-fatty-acid---CoA ligase: BA6348_14645, BA6348_20520, BA6348_22440.
* Hexadecanoyl-[acp] => 3-Oxostearoyl-[acp]. Hexadecanoyl-[acp] + Malonyl-[acyl-carrier protein] <=> 3-Oxostearoyl-[acp] + Acyl-carrier protein + CO2 (R07762, EC 2.3.1.179). Catalysed by 3-oxoacyl-[acyl-carrier-protein] synthase II: fabF.
* 3-Oxostearoyl-[acp] => (3R)-3-Hydroxyoctadecanoyl-[acyl-carrier protein]. 3-Oxostearoyl-[acp] + NADPH + H+ <=> (3R)-3-Hydroxyoctadecanoyl-[acyl-carrier protein] + NADP+ (R07763, EC 1.1.1.100). Catalysed by 3-oxoacyl-[acyl-carrier protein] reductase: fabG, BA6348_12985, BA6348_13590, BA6348_16455, BA6348_17740, BA6348_21000.
* (3R)-3-Hydroxyoctadecanoyl-[acyl-carrier protein] => (2E)-Octadecenoyl-[acp]. (3R)-3-Hydroxyoctadecanoyl-[acyl-carrier protein] <=> (2E)-Octadecenoyl-[acp] + H2O (R07764, EC 2.3.1.-, 4.2.1.-). Catalysed by 3-hydroxyacyl-[acyl-carrier-protein] dehydratase: fabZ.
* (2E)-Octadecenoyl-[acp] => Octadecanoyl-[acyl-carrier protein]. (2E)-Octadecenoyl-[acp] + NADH + H+ <=> Octadecanoyl-[acyl-carrier protein] + NAD+ (R07765, EC 1.3.1.9). Catalysed by enoyl-[acyl-carrier protein] reductase I: BA6348_10900.

This pathway is Fatty acid metabolism - Brevibacillus agri.
KEGG pathway bagr01212
Class: Pathway map

[Modules complete in this genome]
* beta-Oxidation, acyl-CoA synthesis (M00086)
* Fatty acid biosynthesis, initiation (M00082)
* Fatty acid biosynthesis, elongation (M00083)
